Cardiolipin Biosynthesis CL(15:0/a-15:0/25:0/a-25:0) (SMP0300468)

Organism: Mus musculus
Category: Metabolite Pathway / Metabolic

Summary
Cardiolipin (CL) is an important component of the inner mitochondrial membrane where it constitutes about 20% of the total lipid composition. It is essential for the optimal function of numerous enzymes that are involved in mitochondrial energy metabolism (Wikipedia). Cardiolipin biosynthesis occurs mainly in the mitochondria, but there also exists an alternative synthesis route for CDP-diacylglycerol that takes place in the endoplasmic reticulum. This second route may supplement this pathway. All membrane-localized enzymes are coloured dark green in the image. First, dihydroxyacetone phosphate (or glycerone phosphate) from glycolysis is used by the cytosolic enzyme glycerol-3-phosphate dehydrogenase [NAD(+)] to synthesize sn-glycerol 3-phosphate. Second, the mitochondrial outer membrane enzyme glycerol-3-phosphate acyltransferase esterifies an acyl-group to the sn-1 position of sn-glycerol 3-phosphate to form 1-acyl-sn-glycerol 3-phosphate (lysophosphatidic acid or LPA). Third, the enzyme 1-acyl-sn-glycerol-3-phosphate acyltransferase converts LPA into phosphatidic acid (PA or 1,2-diacyl-sn-glycerol 3-phosphate) by esterifying an acyl-group to the sn-2 position of the glycerol backbone. PA is then transferred to the inner mitochondrial membrane to continue cardiolipin synthesis. Fourth, magnesium-dependent phosphatidate cytidylyltransferase catalyzes the conversion of PA into CDP-diacylglycerol. Fifth, CDP-diacylglycerol--glycerol-3-phosphate 3-phosphatidyltransferase synthesizes phosphatidylglycerophosphate (PGP). Sixth, phosphatidylglycerophosphatase and protein-tyrosine phosphatase dephosphorylates PGP to form phosphatidylglycerol (PG). Last, cardiolipin synthase catalyzes the synthesis of cardiolipin by transferring a phosphatidyl group from a second CDP-diacylglycerol to PG. It requires a divalent metal cation cofactor.

Proteins
Glycerol-3-phosphate dehydrogenase [NAD(+)], cytoplasmic (Gpd1, P13707); Glycerol-3-phosphate dehydrogenase [NAD(+)], cytoplasmic (Gpd1, Q5DTS5); 1-Acyl-sn-glycerol-3-phosphate acyltransferase epsilon (Agpat5, Q9D1E8); 1-acyl-sn-glycerol-3-phosphate acyltransferase epsilon (Agpat5, Q8CGN6); Phosphatidate cytidylyltransferase 2 (Cds2, Q99L43); Phosphatidate cytidylyltransferase 2 (Cds2, Q6NSU1); CDP-diacylglycerol--glycerol-3-phosphate 3-phosphatidyltransferase, mitochondrial (Pgs1, Q8BHF7); CDP-diacylglycerol--glycerol-3-phosphate 3-phosphatidyltransferase, mitochondrial (Pgs1, Q8R4R7); Phosphatidylglycerophosphatase and protein-tyrosine phosphatase 1 (Ptpmt1, Q66GT5); Phosphatidylglycerophosphatase and protein-tyrosine phosphatase 1 (Ptpmt1, Q9D622); Glycerol-3-phosphate acyltransferase; Cardiolipin synthase

Genes in the diagram
Gpam, Crls1

Metabolites
CDP-DG(15:0/15:0); Coenzyme A; Cytidine monophosphate; Cytidine triphosphate; Dihydroxyacetone phosphate; Glycerol 3-phosphate; Hydrogen Ion; LysoPA(15:0/0:0); NAD; NADH; Oleoyl-CoA; PA(15:0/15:0); PG(16:0/16:0); PGP(15:0/15:0); Phosphate; Pyrophosphate; Tetradecanoyl-CoA ; Water

Reactions among these elements
1. Dihydroxyacetone phosphate + NADH => Glycerol 3-phosphate + NAD; catalysed by Glycerol-3-phosphate dehydrogenase [NAD(+)], cytoplasmic (Gpd1)
2. CDP-DG(15:0/15:0) + Glycerol 3-phosphate => PGP(15:0/15:0) + Cytidine monophosphate; catalysed by CDP-diacylglycerol--glycerol-3-phosphate 3-phosphatidyltransferase, mitochondrial

References
PMID 3027100, PMID 3755721, PMID 3015943, PMID 1721057, PMID 16682971, PMID 16141072